One subsystem of . (ModelSEED/MicrobiomeNotebooks), a genome-scale metabolic model of Anaerobutyricum hallii DSM 3353: 11 reactions and 13 genes.
The model file names no subsystems; reactions are grouped by the subsystem or pathway that their identifiers have in BiGG, VMH, KEGG or MetaCyc, so a group may be only a fragment of its pathway.

1. lactate racemase, EC 5.1.2.1
   L-Lactate <=> D-Lactate  (cytosol)
   Genes: MPKEFC_11350

2. (S)-Lactate:ferricytochrome-c 2-oxidoreductase, EC 1.1.2.3
   2 Cytochrome c3+ + L-Lactate <=> Pyruvate + 2 H+ + 2 Cytochrome c2+  (cytosol)
   Genes: MPKEFC_10900

3. ATP:pyruvate,phosphate phosphotransferase, EC 2.7.9.1
   ATP + Phosphate + Pyruvate => PPi + AMP + Phosphoenolpyruvate + 2 H+  (cytosol)
   Genes: MPKEFC_07795

4. phosphate:oxaloacetate carboxy-lyase (adding phosphate;phosphoenolpyruvate-forming), EC 4.1.1.31
   H2O + CO2 + Phosphoenolpyruvate => Phosphate + Oxaloacetate + H+  (cytosol)

5. oxaloacetate carboxy-lyase (pyruvate-forming), EC 1.1.1.38, 1.1.1.40, 4.1.1.112
   Oxaloacetate + H+ => CO2 + Pyruvate  (cytosol)
   Genes: MPKEFC_03610 and MPKEFC_03615

6. Acetyl-CoA:formate C-acetyltransferase, EC 2.3.1.54
   CoA + Pyruvate => Acetyl-CoA + Formate  (cytosol)
   Genes: MPKEFC_02230 or MPKEFC_06445 or MPKEFC_11000 or MPKEFC_11545

7. (S)-malate:NAD+ oxidoreductase (decarboxylating), EC 1.1.1.38, 1.1.1.39
   NAD + L-Malate => NADH + CO2 + Pyruvate  (cytosol)
   Genes: MPKEFC_12420

8. Acetyl phosphate phosphohydrolase, EC 3.6.1.7
   H2O + Acetylphosphate => Phosphate + Acetate + H+  (cytosol)
   Genes: MPKEFC_02175

9. (S)-Malate:NADP+ oxidoreductase(oxaloacetate-decarboxylating), EC 1.1.1.40
   NADP + L-Malate => NADPH + CO2 + Pyruvate  (cytosol)
   Genes: MPKEFC_12420

10. (R)-S-Lactoylglutathione hydrolase, EC 3.1.2.6
   H2O + (R)-S-Lactoylglutathione => GSH + H+ + D-Lactate  (cytosol)
   Genes: MPKEFC_11480

11. (R)-S-Lactoylglutathione methylglyoxal-lyase (isomerizing), EC 4.4.1.5
   (R)-S-Lactoylglutathione <=> GSH + 2-Oxopropanal  (cytosol)
   Genes: MPKEFC_11010

Subsystem: Pyruvate metabolism